One subsystem of Lactobacillus spicheri DSM 15429 (Tjmoutinho/Lactobacillus), a genome-scale metabolic model of Levilactobacillus spicheri DSM 15429: 3 reactions and 2 genes.
The model file names no subsystems; reactions are grouped by the subsystem or pathway that their identifiers have in BiGG, VMH, KEGG or MetaCyc, so a group may be only a fragment of its pathway.

1. rxn07680, EC 1.1.1.211, 1.1.1.35
   NAD + 3-Hydroxy-OPC8-CoA ⇌ NADH + H+ + 3-Oxo-OPC8-CoA  (cytosol)
   Genes: 1423805_._4_._peg_._1639 or 1423805_._4_._peg_._1824

2. rxn07688, EC 1.1.1.211, 1.1.1.35
   NAD + 3-Hydroxy-OPC4-CoA ⇌ NADH + H+ + 3-Oxo-OPC4-CoA  (cytosol)
   Genes: 1423805_._4_._peg_._1639 or 1423805_._4_._peg_._1824

3. rxn07684, EC 1.1.1.211, 1.1.1.35
   NAD + 3-Hydroxy-OPC6-CoA ⇌ NADH + H+ + 3-Oxo-OPC6-CoA  (cytosol)
   Genes: 1423805_._4_._peg_._1639 or 1423805_._4_._peg_._1824

Subsystem: alpha-Linolenic acid metabolism